One subsystem of Path2Models BMID000000141939, a genome-scale metabolic model of Actinosynnema mirum (strain ATCC 29888 / DSM 43827 / NBRC 14064 / IMRU 3971): 22 reactions and 25 genes.
The model assigns no subsystems; reactions are grouped by the KEGG pathway of their KEGG reaction, so a group may be only a fragment of its pathway. Arrows are two-way because the pipeline did not curate directions.

1. 5,10-methylenetetrahydrofolate,NADPH:dUMP C-methyltransferase, EC 2.1.1.148
   H(+) + (6R)-5,10-methylenetetrahydrofolate + dUMP + NADPH <-> dTMP + NADP(+) + (6S)-5,6,7,8-tetrahydrofolate  (intracellular)
   Genes: Amir_5811 or MetaCyc_GH7R_5873_MONOMER
   KEGG R06613

2. 5,10-Methylenetetrahydrofolate:dUMP C-methyltransferase, EC 2.1.1.45
   (6R)-5,10-methylenetetrahydrofolate + dUMP <-> dTMP + dihydrofolate(2-)  (intracellular)
   KEGG R02101

3. 5,6,7,8-tetrahydrofolate:NADP+ oxidoreductase, EC 1.5.1.3
   H(+) + dihydrofolate(2-) + NADPH <-> NADP(+) + (6S)-5,6,7,8-tetrahydrofolate  (intracellular)
   KEGG R00939

4. 5-methyltetrahydrofolate:NADP+ oxidoreductase, EC 1.5.1.20, 1.7.99.5
   H(+) + (6R)-5,10-methylenetetrahydrofolate + NADPH <-> 5-methyltetrahydrofolate(2-) + NADP(+)  (intracellular)
   Genes: Amir_1401
   KEGG R01224

5. 5-Methyltetrahydrofolate:L-homocysteine S-methyltransferase, EC 2.1.1.13, 2.1.1.14
   L-methionine zwitterion + (6S)-5,6,7,8-tetrahydrofolate <-> homocysteine zwitterion + 5-methyltetrahydrofolate(2-)  (intracellular)
   Genes: Amir_2211 or Amir_3078 or MetaCyc_GH7R_2256_MONOMER or MetaCyc_GH7R_6107_MONOMER
   KEGG R00946

6. 5-methyltetrahydrofolate:NAD+ oxidoreductase, EC 1.5.1.20
   H(+) + NADH(2-) + (6R)-5,10-methylenetetrahydrofolate <-> 5-methyltetrahydrofolate(2-) + NAD(+)  (intracellular)
   Genes: Amir_1401 or MetaCyc_GH7R_1438_MONOMER
   KEGG R07168

7. 5-methyltetrahydrofolate:ferredoxin oxidoreductase, EC 1.5.7.1
   2 H(+) + 2 reduced ferredoxin + (6R)-5,10-methylenetetrahydrofolate <-> 2 oxidized ferredoxin + 5-methyltetrahydrofolate(2-)  (intracellular)
   Genes: Amir_1401
   KEGG R01217

8. Trimethylsulfonium:tetrahydrofolate N-methyltransferase, EC 2.1.1.19
   H(+) + 5-methyltetrahydrofolate(2-) + dimethyl sulfide <-> trimethylsulfonium + (6S)-5,6,7,8-tetrahydrofolate  (intracellular)
   KEGG R02573

9. 10-Formyltetrahydrofolate:5'-phosphoribosylglycinamide formyltransferase, EC 2.1.2.2
   H(+) + N(2)-formyl-N(1)-(5-phospho-D-ribosyl)glycinamide(2-) + (6S)-5,6,7,8-tetrahydrofolate <-> 10-formyltetrahydrofolate(2-) + N(1)-(5-phospho-D-ribosyl)glycinamide(1-)  (intracellular)
   Genes: Amir_6504 or Amir_6503 or MetaCyc_GH7R_6571_MONOMER
   KEGG R04325

10. 10-Formyltetrahydrofolate:5'-phosphoribosyl-5-amino-4-imidazolecarboxamide formyltransferase, EC 2.1.2.3
   10-formyltetrahydrofolate(2-) + 5-amino-1-(5-phospho-D-ribosyl)imidazole-4-carboxamide(2-) <-> 5-formamido-1-(5-phospho-D-ribosyl)imidazole-4-carboxamide(2-) + (6S)-5,6,7,8-tetrahydrofolate  (intracellular)
   Genes: Amir_6503 or Amir_6504 or MetaCyc_GH7R_6570_MONOMER
   KEGG R04560

11. 5,10-Methylenetetrahydrofolate:glycine hydroxymethyltransferase, EC 2.1.2.1
   (6R)-5,10-methylenetetrahydrofolate + H2O + glycine <-> L-serine + (6S)-5,6,7,8-tetrahydrofolate  (intracellular)
   Genes: Amir_5659 or Amir_5660 or MetaCyc_GH7R_6969_MONOMER or MetaCyc_GH7R_5721_MONOMER
   KEGG R00945

12. S-aminomethyldihydrolipoylprotein:(6S)-tetrahydrofolate aminomethyltransferase (ammonia-forming), EC 2.1.2.10
   NH4(+) + dihydrolipoylprotein + (6R)-5,10-methylenetetrahydrofolate <-> (6S)-5,6,7,8-tetrahydrofolate + S(8)-aminomethyldihydrolipoylprotein  (intracellular)
   Genes: Amir_5660 or Amir_5659
   KEGG R04125

13. 10-Formyltetrahydrofolate amidohydrolase, EC 3.5.1.10
   H2O + 10-formyltetrahydrofolate(2-) <-> H(+) + formate + (6S)-5,6,7,8-tetrahydrofolate  (intracellular)
   Genes: Amir_6765 or MetaCyc_GH7R_6836_MONOMER
   KEGG R00944

14. Formate:tetrahydrofolate ligase (ADP-forming), EC 3.5.4.9, 6.3.4.3
   ATP + formate + (6S)-5,6,7,8-tetrahydrofolate <-> 10-formyltetrahydrofolate(2-) + ADP + phosphate  (intracellular)
   Genes: Amir_6503 or Amir_6504 or MetaCyc_GH7R_4065_MONOMER
   KEGG R00943

15. 5,10-Methenyltetrahydrofolate 5-hydrolase (decyclizing), EC 3.5.4.9, 6.3.4.3
   H2O + (6R)-5,10-methenyltetrahydrofolate <-> H(+) + 10-formyltetrahydrofolate(2-)  (intracellular)
   Genes: Amir_4015 or Amir_6498 or MetaCyc_GH7R_6565_MONOMER
   KEGG R01655

16. 10-Formyltetrahydrofolate:L-methionyl-tRNA N-formyltransferase, EC 2.1.2.9
   (6S)-5,6,7,8-tetrahydrofolate + N-formylmethionyl-tRNA(fMet) <-> 10-formyltetrahydrofolate(2-) + Met-tRNA(Met)  (intracellular)
   Genes: Amir_1095 or Amir_5224
   KEGG R03940

17. R04326, EC 2.1.2.2
   H2O + N(1)-(5-phospho-D-ribosyl)glycinamide(1-) + (6R)-5,10-methenyltetrahydrofolate <-> 2 H(+) + N(2)-formyl-N(1)-(5-phospho-D-ribosyl)glycinamide(2-) + (6S)-5,6,7,8-tetrahydrofolate  (intracellular)
   Genes: Amir_6504
   KEGG R04326

18. 5,10-Methylenetetrahydrofolate:D-alanine 2-hydroxymethyltransferase, EC 2.1.2.7
   D-alanine zwitterion + (6R)-5,10-methylenetetrahydrofolate + H2O <-> 2-methylserine zwitterion + (6S)-5,6,7,8-tetrahydrofolate  (intracellular)
   Genes: Amir_5659 or Amir_5660
   KEGG R01225

19. 5,10-methylenetetrahydrofolate:NAD+ oxidoreductase, EC 1.5.1.15, 1.5.1.5
   (6R)-5,10-methylenetetrahydrofolate + NAD(+) <-> NADH(2-) + (6R)-5,10-methenyltetrahydrofolate  (intracellular)
   Genes: Amir_4015 or Amir_6498 or MetaCyc_GH7R_6565_MONOMER
   KEGG R01218

20. 5,10-methylenetetrahydrofolate:NADP+ oxidoreductase, EC 1.5.1.5
   (6R)-5,10-methylenetetrahydrofolate + NADP(+) <-> (6R)-5,10-methenyltetrahydrofolate + NADPH  (intracellular)
   Genes: Amir_4015 or Amir_6498 or MetaCyc_GH7R_4065_MONOMER
   KEGG R01220

21. 5-Formyltetrahydrofolate cyclo-ligase (ADP-forming), EC 6.3.3.2
   H(+) + ATP + 5-Formyltetrahydrofolate <-> H(+) + (6R)-5,10-methenyltetrahydrofolate + ADP + phosphate  (intracellular)
   Genes: Amir_0627
   KEGG R02301

22. S-Aminomethyldihydrolipoylprotein:(6S)-tetrahydrofolate aminomethyltransferase (ammonia-forming), EC 2.1.2.10
   H2O + (6R)-5,10-methenyltetrahydrofolate <-> H(+) + 5-Formyltetrahydrofolate  (intracellular)
   Genes: Amir_5660
   KEGG R02300

Subsystem: One carbon pool by folate